gimme_rna_output (diCenzo-GC/Tn-Core): D-Glutamine and D-glutamate metabolism
Organism: an organism or community that the file does not name
3 reactions and 3 genes.
The model file names no subsystems; reactions are grouped by the subsystem or pathway that their identifiers have in BiGG, VMH, KEGG or MetaCyc, so a group may be only a fragment of its pathway.

- L-Glutamate -> D-Glutamate in the cytosol. L-Glutamate racemase (EC 5.1.1.3), encoded by smc00483. PROTEIN_ASSOCIATION:murI;KEGG_RID:R00260;PROTEIN_CLASS:5.1.1.3
- ATP + D-Glutamate + UDP-N-acetylmuramoyl-L-alanine -> H+ + ADP + Phosphate + UDP-N-acetylmuramoyl-L-alanyl-D-glutamate in the cytosol. UDP-N-acetylmuramoyl-L-alanine:D-glutamate ligase(ADP-forming) (EC 6.3.2.9), encoded by smc01864. PROTEIN_ASSOCIATION:murD;KEGG_RID:R02783;PROTEIN_CLASS:6.3.2.9
- ATP + L-Alanine + UDP-MurNAc -> H+ + ADP + Phosphate + UDP-N-acetylmuramoyl-L-alanine in the cytosol. UDP-N-acetylmuramate:L-alanine ligase (ADP-forming) (EC 6.3.2.8), encoded by smc01867. PROTEIN_ASSOCIATION:murC;KEGG_RID:R03193;PROTEIN_CLASS:6.3.2.8

Genes: smc00483, smc01867, smc01864